One subsystem of EX_glc__D_e10.0-EX_gthrd_e16.67Context_Model (extrevaro/e-merlin), a genome-scale metabolic model of Escherichia coli str. K-12 substr. MG1655: 5 reactions and 8 genes.
The model file names no subsystems; reactions are grouped by the subsystem or pathway that their identifiers have in BiGG, VMH, KEGG or MetaCyc, so a group may be only a fragment of its pathway.

reaction | equation | compartment | EC | gene rule | PMID
Glycine hydroxymethyltransferase, reversible | L-Serine + 5,6,7,8-Tetrahydrofolate <=> Glycine + H2O + 5,10-Methylenetetrahydrofolate | cytosol | 2.1.2.1 | glyA | -
Glycine C-acetyltransferase | Acetyl-CoA + Glycine <=> L-2-Amino-3-oxobutanoate + CoA | cytosol | 2.3.1.29, 2.3.1.37 | kbl | -
Glycerate kinase | ATP C10H12N5O13P3 + (R)-Glycerate => D-Glycerate 2-phosphate + ADP C10H12N5O10P2 + H+ | cytosol | 2.7.1.165, 2.7.1.31 | garK | -
L-serine deaminase | L-Serine => Ammonium + Pyruvate | cytosol | 4.3.1.15, 4.3.1.17, 4.3.1.19 | sdaA or sdaB or tnaA or tdcG | -
L-threonine dehydrogenase | NAD+ + L-Threonine => L-2-Amino-3-oxobutanoate + H+ + NADH | cytosol | 1.1.1.103 | tdh | -

Genes: glyA, kbl, garK, sdaA, sdaB, tnaA, tdcG, tdh

Subsystem: Glycine and Serine Metabolism